One subsystem of iJO1366_Atsumi2008 (zakandrewking/hindsight), a genome-scale metabolic model of Escherichia coli str. K-12 substr. MG1655: 4 reactions and 2 genes.

- 0.000223 Pyridoxal 5'-phosphate [cytosol] + 2.4e-05 Co2+ [cytosol] + 0.007428 Iron (Fe3+) [cytosol] + 7e-06 Molybdopterin cytosine dinucleotide [cytosol] + 0.000324 Zinc [cytosol] + 0.000223 Riboflavin [cytosol] + 0.006744 Spermidine [cytosol] + 0.024805 DATP [cytosol] + 0.209684 L-Serine [cytosol] + 0.246506 L-Threonine [cytosol] + 0.000605 Two disacharide linked murein units, tripeptide crosslinked tetrapeptide (A2pm->D-ala) (middle of chain) [periplasm] + 0.000223 Enterochelin [cytosol] + 0.499149 L-Alanine [cytosol] + 0.000223 2-Demethylmenaquinol 8 [cytosol] + 0.149336 L-Methionine [cytosol] + 0.004952 Chloride [cytosol] + 0.255712 L-Glutamine [cytosol] + 0.000674 Copper [cytosol] + 0.000112 NADP+ [cytosol] + 0.092056 L-Histidine [cytosol] + 0.000673 Three disacharide linked murein units (tetrapeptide crosslinked tetrapeptide (A2pm->D-ala) & tetrapeptide corsslinked tetrapeptide (A2pm->D-ala)) (middle of chain) [periplasm] + 0.000223 FAD [cytosol] + 0.003805 Phosphatidylglycerol (dihexadec-9-enoyl, n-C16:1) [periplasm] + 0.024732 Phosphatidylethanolamine (dihexadec-9enoyl, n-C16:1) [periplasm] + 0.282306 L-Isoleucine [cytosol] + 0.000307 Nickel [cytosol] + 0.004439 Phosphatidylglycerol (dihexadec-9-enoyl, n-C16:1) [cytosol] + 0.009618 Phosphatidylethanolamine (dihexadec-9enoyl, n-C16:1) [cytosol] + 0.000223 Thiamine diphosphate [cytosol] + 0.000223 Reduced glutathione [cytosol] + 0.008253 Magnesium [cytosol] + 0.000223 Menaquinol 8 [cytosol] + 0.411184 L-Valine [cytosol] + 0.000223 Heme O [cytosol] + 54.12 ATP [cytosol] + 0.000658 Manganese [cytosol] + 2.5e-05 [2Fe-2S] iron-sulfur cluster [cytosol] + 0.004126 Sulfate [cytosol] + 0.000168 CoA [cytosol] + 0.000223 5,6,7,8-Tetrahydrofolate [cytosol] + 0.000279 Acetyl-CoA [cytosol] + 4.5e-05 NADH [cytosol] + 0.005448 Two disacharide linked murein units, tetrapeptide corsslinked tetrapeptide (A2pm->D-ala) (middle of chain) [periplasm] + 0.000223 5-Methyltetrahydrofolate [cytosol] + 0.000223 S-Adenosyl-L-methionine [cytosol] + 0.012379 Ammonium [cytosol] + 3e-06 Lipoate (protein bound) [cytosol] + 2e-06 Biotin [cytosol] + 0.000223 5,10-Methylenetetrahydrofolate [cytosol] + 0.000223 Ubiquinol-8 [cytosol] + 0.209121 GTP [cytosol] + 0.008151 Core oligosaccharide lipid A [extracellular space] + 0.03327 Putrescine [cytosol] + 0.00118 Cardiolipin (tetraoctadec-11-enoyl, n-C18:1) [periplasm] + 0.088988 L-Cysteine [cytosol] + 0.140101 UTP [cytosol] + 7e-06 Molybdate [cytosol] + 0.004892 Phosphatidylglycerol (dihexadecanoyl, n-C16:0) [periplasm] + 0.255712 L-Glutamate [cytosol] + 0.031798 Phosphatidylethanolamine (dihexadecanoyl, n-C16:0) [periplasm] + 0.000248 [4Fe-4S] iron-sulfur cluster [cytosol] + 0.005707 Phosphatidylglycerol (dihexadecanoyl, n-C16:0) [cytosol] + 0.012366 Phosphatidylethanolamine (dihexadecanoyl, n-C16:0) [cytosol] + 0.002288 Phosphatidylglycerol (dioctadec-11-enoyl, n-C18:1) [cytosol] + 0.214798 L-Proline [cytosol] + 0.00229 Cardiolipin (tetrahexadec-9-enoyl, n-C16:1) [periplasm] + 0.001787 NAD+ [cytosol] + 0.595297 Glycine [cytosol] + 0.004952 Calcium [cytosol] + 7e-06 Molybdopterin guanine dinucleotide [cytosol] + 0.180021 L-Phenylalanine [cytosol] + 0.133993 L-Tyrosine [cytosol] + 0.005381 Two linked disacharide tetrapeptide murein units (uncrosslinked, middle of chain) [periplasm] + 0.001345 Two linked disacharide tripeptide murein units (uncrosslinked, middle of chain) [periplasm] + 0.000335 NADPH [cytosol] + 0.234232 L-Asparagine [cytosol] + 0.18569 Potassium [cytosol] + 48.7529 H2O [cytosol] + 0.006388 Fe2+ [cytosol] + 0.012747 Phosphatidylethanolamine (dioctadec-11-enoyl, n-C18:1) [periplasm] + 5.5e-05 Undecaprenyl diphosphate [cytosol] + 0.129799 CTP [cytosol] + 0.000223 Chorismate [cytosol] + 0.28742 L-Arginine [cytosol] + 0.004957 Phosphatidylethanolamine (dioctadec-11-enoyl, n-C18:1) [cytosol] + 0.055234 L-Tryptophan [cytosol] + 3.1e-05 Malonyl CoA [cytosol] + 0.002944 Cardiolipin (tetrahexadecanoyl, n-C16:0) [periplasm] + 0.025612 DGTP [cytosol] + 0.000116 Bis-molybdopterin guanine dinucleotide [cytosol] + 0.437778 L-Leucine [cytosol] + 0.333448 L-Lysine [cytosol] + 0.000223 Adenosylcobalamin [cytosol] + 0.001961 Phosphatidylglycerol (dioctadec-11-enoyl, n-C18:1) [periplasm] + 0.154187 Glycogen [cytosol] + 0.024805 DTTP [cytosol] + 0.234232 L-Aspartate [cytosol] + 9.8e-05 Succinyl-CoA [cytosol] + 0.000223 Protoheme [cytosol] + 0.025612 DCTP [cytosol] + 0.000223 Siroheme [cytosol] + 0.000223 10-Formyltetrahydrofolate [cytosol] → 0.749831 Diphosphate [cytosol] + 53.9459 Phosphate [cytosol] + 53.95 H+ [cytosol] + 53.95 ADP [cytosol]. E. coli biomass objective function (iJO1366) - WT - with 53.95 GAM estimate, no gene assigned.
- 0.008675 Magnesium [cytosol] + 0.09158 L-Cysteine [cytosol] + 48.6015 H2O [cytosol] + 0.000223 Pyridoxal 5'-phosphate [cytosol] + 2.5e-05 Co2+ [cytosol] + 0.02106 Phosphatidylethanolamine (dihexadec-9enoyl, n-C16:1) [periplasm] + 0.006715 Fe2+ [cytosol] + 0.094738 L-Histidine [cytosol] + 0.26316 L-Glutamate [cytosol] + 0.005205 Chloride [cytosol] + 0.000323 Nickel [cytosol] + 0.144104 UTP [cytosol] + 0.045946 Phosphatidylethanolamine (dihexadecanoyl, n-C16:0) [periplasm] + 5.5e-05 Undecaprenyl diphosphate [cytosol] + 0.133508 CTP [cytosol] + 0.295792 L-Arginine [cytosol] + 0.000223 Thiamine diphosphate [cytosol] + 0.000341 Zinc [cytosol] + 0.056843 L-Tryptophan [cytosol] + 0.423162 L-Valine [cytosol] + 0.000223 Siroheme [cytosol] + 7e-06 Molybdate [cytosol] + 54.1248 ATP [cytosol] + 0.004338 Sulfate [cytosol] + 0.026166 DATP [cytosol] + 0.000691 Manganese [cytosol] + 0.221055 L-Proline [cytosol] + 2.6e-05 [2Fe-2S] iron-sulfur cluster [cytosol] + 0.017868 Phosphatidylethanolamine (dihexadecanoyl, n-C16:0) [cytosol] + 0.241055 L-Asparagine [cytosol] + 0.290529 L-Isoleucine [cytosol] + 0.215792 L-Serine [cytosol] + 0.027017 DGTP [cytosol] + 0.000576 CoA [cytosol] + 0.000223 5,6,7,8-Tetrahydrofolate [cytosol] + 0.001831 NAD+ [cytosol] + 0.253687 L-Threonine [cytosol] + 0.000223 Riboflavin [cytosol] + 0.612638 Glycine [cytosol] + 0.000122 Bis-molybdopterin guanine dinucleotide [cytosol] + 0.450531 L-Leucine [cytosol] + 0.343161 L-Lysine [cytosol] + 0.005205 Calcium [cytosol] + 0.185265 L-Phenylalanine [cytosol] + 0.513689 L-Alanine [cytosol] + 0.000447 NADP+ [cytosol] + 0.153686 L-Methionine [cytosol] + 0.137896 L-Tyrosine [cytosol] + 0.000223 S-Adenosyl-L-methionine [cytosol] + 0.026166 DTTP [cytosol] + 0.013013 Ammonium [cytosol] + 0.26316 L-Glutamine [cytosol] + 0.000709 Copper [cytosol] + 2e-06 Biotin [cytosol] + 0.000223 2-Octaprenyl-6-hydroxyphenol [cytosol] + 0.000223 5,10-Methylenetetrahydrofolate [cytosol] + 0.007808 Iron (Fe3+) [cytosol] + 0.241055 L-Aspartate [cytosol] + 0.000223 Protoheme [cytosol] + 0.027017 DCTP [cytosol] + 0.013894 Two disacharide linked murein units, pentapeptide crosslinked tetrapeptide (A2pm->D-ala) (middle of chain) [periplasm] + 0.215096 GTP [cytosol] + 0.019456 KDO(2)-lipid IV(A) [extracellular space] + 0.054154 Phosphatidylethanolamine (dihexadec-9enoyl, n-C16:1) [cytosol] + 0.195193 Potassium [cytosol] + 0.000223 10-Formyltetrahydrofolate [cytosol] + 0.000223 FAD [cytosol] + 0.00026 [4Fe-4S] iron-sulfur cluster [cytosol] → 53.95 H+ [cytosol] + 53.95 ADP [cytosol] + 0.773903 Diphosphate [cytosol] + 53.9457 Phosphate [cytosol]. E. coli biomass objective function (iJO1366) - core - with 53.95 GAM estimate, no gene assigned.
- H2O + ATP → Phosphate + ADP + H+ in the cytosol. ATP maintenance requirement (EC 3.6.1.15, 3.6.1.3, 3.6.1.5), no gene assigned.
- H2O + ATP → Phosphate + ADP + H+ in the cytosol. Nucleoside-triphosphatase (ATP) (EC 3.6.1.15, 3.6.1.3, 3.6.1.5), encoded by hscC or rsgA.

Subsystem: Biomass and maintenance functions